Stanieria-Cyanosphaera (paromita98/RECONSTRUCTION-OF-GENOME-SCALE-METABOLIC-MODEL): L-alanine degradation II (to D-lactate)
Organism: Stanieria cyanosphaera
3 reactions.

- NAD + D-Lactate <=> H+ + Pyruvate + NADH in the cytosol. (R)-Lactate:NAD+ oxidoreductase (EC 1.1.1.28), no gene assigned.
- 2-Oxoglutarate + L-Alanine <=> Pyruvate + L-Glutamate in the cytosol. L-Alanine:2-oxoglutarate aminotransferase (EC 2.6.1.2), no gene assigned.
- H2O + NAD + L-Glutamate <=> H+ + NH3 + NADH + 2-Oxoglutarate in the cytosol. L-Glutamate:NAD+ oxidoreductase (deaminating) (EC 1.4.1.2), no gene assigned.